One subsystem of Skeletal Muscle ['T1(81398)'] (ACabbia/tissueModels-distance), a genome-scale metabolic model of an organism or community that the file does not name: 7 reactions and 6 genes.
The model file names no subsystems; reactions are grouped by the subsystem or pathway that their identifiers have in BiGG, VMH, KEGG or MetaCyc, so a group may be only a fragment of its pathway.

- dATP(4-) + dTMP(2-) <=> dADP(3-) + dTDP(3-) in the mitochondrion. RE0452, no gene assigned.
- dATP(4-) + dTDP(3-) <=> dADP(3-) + dTTP(4-) in the mitochondrion. RE0453, encoded by HGNC:7852.
- dATP(4-) + dTDP(3-) <=> dADP(3-) + dTTP(4-) in the nucleus. RE0453, encoded by HGNC:7849 or HGNC:7850.
- thioredoxin + UTP(4-) <=> dUTP + water + thioredoxin disulfide in the nucleus. RE0456, encoded by HGNC:17296.
- dGTP + 2'-deoxyuridine <=> dGDP(2-) + dUMP(2-) + proton in the cytoplasm. RE1530, no gene assigned.
- dGTP + 2'-deoxyuridine <=> dGDP(2-) + dUMP(2-) + proton in the mitochondrion. RE1530, encoded by HGNC:11831.
- dTDP(3-) + proton + phosphoenolpyruvate <=> dTTP(4-) + pyruvate in the cytoplasm. RE2954, encoded by HGNC:9021.

Subsystem: Pyrimidine synthesis